De Novo Triacylglycerol Biosynthesis TG(22:0/22:5(7Z,10Z,13Z,16Z,19Z)/22:1(13Z)) (SMP0169861, PW171530)

Organism: Rattus norvegicus
Category: Metabolite Pathway / Metabolic
Propagated by homology from SMP0020036

Reactions among these elements:
1. Dihydroxyacetone phosphate + NADH => Glycerol 3-phosphate + NAD; catalyst: Glycerol-3-phosphate dehydrogenase [NAD(+)], cytoplasmic
2. Docosanoyl-CoA + Glycerol 3-phosphate => Coenzyme A + LysoPA(22:0/0:0); catalyst: Glycerol-3-phosphate acyltransferase (Gpat2)
3. LysoPA(22:0/0:0) + Clupanodonoyl-CoA => Coenzyme A + PA(22:0/22:5(7Z,10Z,13Z,16Z,19Z)); catalyst: 1-Acyl-sn-glycerol-3-phosphate acyltransferase
4. PA(22:0/22:5(7Z,10Z,13Z,16Z,19Z)) + Water => DG(22:0/22:5(7Z,10Z,13Z,16Z,19Z)/0:0) + Phosphate; catalyst: Phosphatidate phosphatase
5. DG(22:0/22:5(7Z,10Z,13Z,16Z,19Z)/0:0) + Erucoyl-CoA => TG(22:0/22:5(7Z,10Z,13Z,16Z,19Z)/22:1(13Z)) + Coenzyme A; catalyst: Diacylglycerol O-acyltransferase

Proteins:
Glycerol-3-phosphate dehydrogenase [NAD(+)], cytoplasmic (Gpd1, Q5I0F4)

Metabolites:
Clupanodonoyl-CoA; Coenzyme A; DG(22:0/22:5(7Z,10Z,13Z,16Z,19Z)/0:0); Dihydroxyacetone phosphate; Docosanoyl-CoA; Erucoyl-CoA; Glycerol 3-phosphate; Hydrogen Ion; LysoPA(22:0/0:0); NAD; NADH; PA(22:0/22:5(7Z,10Z,13Z,16Z,19Z)); Phosphate; TG(22:0/22:5(7Z,10Z,13Z,16Z,19Z)/22:1(13Z)); Water

Summary:
A triglyceride (TG, triacylglycerol, TAG, or triacylglyceride) is an ester derived from glycerol and three fatty acids. Triglycerides are the main constituents of body fat in humans and other animals, as well as vegetable fat. They are also present in the blood to enable the bidirectional transference of adipose fat and blood glucose from the liver, and are a major component of human skin oils. (Wikipedia) De novo biosynthesis of triglycerides is also known as the phosphatidic acid pathway, and it is mainly associated with the liver and adipose tissue. All membrane-localized enzymes are coloured dark green in the image. First, dihydroxyacetone phosphate (or glycerone phosphate) from glycolysis is used by the cytosolic enzyme glycerol-3-phosphate dehydrogenase [NAD(+)] to synthesize sn-glycerol 3-phosphate. Second, the mitochondrial outer membrane enzyme glycerol-3-phosphate acyltransferase esterifies an acyl-group to the sn-1 position of sn-glycerol 3-phosphate to form 1-acyl-sn-glycerol 3-phosphate (lysophosphatidic acid or LPA). The next three steps are localized to the endoplasmic reticulum membrane. The enzyme 1-acyl-sn-glycerol-3-phosphate acyltransferase converts LPA into phosphatidic acid (1,2-diacyl-sn-glycerol 3-phosphate) by esterifying an acyl-group to the sn-2 position of the glycerol backbone. Next, magnesium-dependent phosphatidate phosphatase catalyzes the conversion of phosphatidic acid into diacylglycerol. Last, the enzyme diacylglycerol O-acyltransferase synthesizes triacylglycerol from diacylglycerol and a fatty acyl-CoA.

References:
PMID 15057822, PMID 22673903